One subsystem of NausubeliERTm2 (maureencarey/paradigm), a genome-scale metabolic model of an organism or community that the file does not name: 30 reactions and 21 genes.
The model file names no subsystems; reactions are grouped by the subsystem or pathway that their identifiers have in BiGG, VMH, KEGG or MetaCyc, so a group may be only a fragment of its pathway.

- D-Erythrose 4-phosphate + H2O + NAD+ → 4-Phospho-D-erythronate + 2 H+ + NADH in the cytoplasm. Erythrose 4-phosphate dehydrogenase (EC 1.2.1.72), encoded by NERG_01819-t26_1-p1. Rhea 12056, 12059; KEGG R01825; MetaNetX MNXR97842.
- ATP + L-Glutamate + TRNA (Glu) → AMP + L-Glutamyl-tRNA(Glu) + Diphosphate in the cytoplasm. Glutamyl-tRNA synthetase (EC 6.1.1.17, 6.1.1.24), encoded by NERG_00411-t26_1-p1. KEGG R05578; MetaNetX MNXR100295.
- Oxidized glutathione + H+ + NADPH → 2 Reduced glutathione + NADP+ in the cytoplasm. Glutathione oxidoreductase (EC 1.8.1.7), encoded by (NERG_00743-t26_1-p1 and NERG_02015-t26_1-p1) or NERG_02015-t26_1-p1 or NERG_02017-t26_1-p1. Rhea 11742, 11740; KEGG R00115; MetaNetX MNXR100098.
- ATP + H+ + MoaD Protein with carboxylate → MoaD Protein with bound AMP + Diphosphate in the cytoplasm. Molybdopterin synthase sulfurylase, encoded by NERG_01592-t26_1-p1. MetaNetX MNXR101736.
- IscS with bound sulfur + MoaD Protein with bound AMP + NADH → AMP + IscS sulfur acceptor protein + MoaD Protein with thiocarboxylate + NAD+ in the cytoplasm. MoaD sulfuration (nadh, assumed), encoded by NERG_02044-t26_1-p1. MetaNetX MNXR101682.
- L-Cysteine + IscS sulfur acceptor protein → L-Alanine + IscS with bound sulfur in the cytoplasm. ISC Cysteine desulfuration, encoded by NERG_02044-t26_1-p1. MetaNetX MNXR100790.
- L-Alanine + Pimeloyl-[acyl-carrier protein] → 8-Amino-7-oxononanoate + Acyl carrier protein + CO2 in the cytoplasm. 8-amino-7-oxononanoate synthase (EC 2.3.1.47), encoded by NERG_00099-t26_1-p1. KEGG R10124; MetaNetX MNXR95855.
- L-Alanine + Pyridoxal 5'-phosphate → Pyridoxamine 5'-phosphate + Pyruvate in the cytoplasm. Alanine transaminase, encoded by NERG_01964-t26_1-p1. Rhea 30025, 30026; MetaNetX MNXR95699.
- FADH2 + 2 Fe2+ + 2 IscS with bound sulfur + IscU scaffold protein → FAD + 6 H+ + 2 IscS sulfur acceptor protein + IscU with bound [2Fe-2S] cluster in the cytoplasm. ISC [2Fe-2S] Synthesis, encoded by (NERG_01676-t26_1-p1 and NERG_02044-t26_1-p1) or NERG_01676-t26_1-p1 or NERG_02044-t26_1-p1. MetaNetX MNXR100767.
- FADH2 + 2 Fe2+ + 2 IscS with bound sulfur + IscU with bound [2Fe-2S] cluster → FAD + 6 H+ + 2 IscS sulfur acceptor protein + IscU with two bound [2Fe-2S] clusters in the cytoplasm. ISC [2Fe-2S] Synthesis II, encoded by (NERG_01676-t26_1-p1 and NERG_02044-t26_1-p1) or NERG_01676-t26_1-p1 or NERG_02044-t26_1-p1. MetaNetX MNXR100768.
- FADH2 + 2 H+ + IscU with two bound [2Fe-2S] clusters → FAD + IscU with bound [4Fe-4S] cluster in the cytoplasm. ISC [4Fe-4S] Reduction, encoded by NERG_01676-t26_1-p1. MetaNetX MNXR100770.
- 4 H+ + IscU with bound [4Fe-4S] cluster → [4Fe-4S] iron-sulfur cluster + IscU scaffold protein in the cytoplasm. ISC [4Fe-4S] Transfer, encoded by NERG_01676-t26_1-p1. MetaNetX MNXR100771.
- [2Fe-1S] desulfurated iron-sulfur cluster + IscS with bound sulfur + IscU scaffold protein → 4 H+ + IscS sulfur acceptor protein + IscU with bound [2Fe-2S] cluster in the cytoplasm. ISC [2Fe-2S] regeneration, encoded by (NERG_01676-t26_1-p1 and NERG_02044-t26_1-p1) or NERG_01676-t26_1-p1 or NERG_02044-t26_1-p1. MetaNetX MNXR100766.
- 4 H+ + IscU with bound [2Fe-2S] cluster → [2Fe-2S] iron-sulfur cluster + IscU scaffold protein in the cytoplasm. ISC [2Fe-2S] Transfer, encoded by NERG_01676-t26_1-p1. MetaNetX MNXR100769.
- ATP + Dehydroglycine + 1-deoxy-D-xylulose 5-phosphate + H+ + IscS with bound sulfur + NADPH → 4-Methyl-5-(2-phosphoethyl)-thiazole + AMP + CO2 + 2 H2O + IscS sulfur acceptor protein + NADP+ + Diphosphate in the cytoplasm. Thiazole phosphate synthesis, encoded by NERG_01592-t26_1-p1 or NERG_02044-t26_1-p1. MetaNetX MNXR104861.
- ATP + NAD+ → ADP + H+ + NADP+ in the cytoplasm. NAD kinase (EC 2.7.1.23), encoded by NERG_02010-t26_1-p1. Rhea 18631, 18632; KEGG R00104; MetaNetX MNXR101882.
- Beta-Alanine + ATP + (R)-Pantoate → AMP + H+ + (R)-Pantothenate + Diphosphate in the cytoplasm. Pantothenate synthase (EC 6.3.2.1), encoded by NERG_00489-t26_1-p1. Rhea 10912, 10914; KEGG R02473; MetaNetX MNXR102345.
- ATP + L-Cysteine + 1-deoxy-D-xylulose 5-phosphate + L-Tyrosine → 4-Hydroxy-benzyl alcohol + 4-Methyl-5-(2-phosphoethyl)-thiazole + L-Alanine + AMP + CO2 + H2O + H+ + Diphosphate in the cytoplasm. Thiazole phosphate synthesis, encoded by NERG_00862-t26_1-p1 or NERG_02044-t26_1-p1. MetaNetX MNXR104858.
- ATP + Dephospho-CoA → ADP + CoA + H+ in the cytoplasm. Dephospho-CoA kinase (EC 2.7.1.24), encoded by NERG_00281-t26_1-p1. Rhea 18245, 18247; KEGG R00130; MetaNetX MNXR97762.
- H+ + NADPH + Riboflavin → NADP+ + Reduced riboflavin in the cytoplasm. Flavin reductase (EC 1.5.1.41, 1.5.1.30), encoded by NERG_01473-t26_1-p1. Rhea 19379, 19378; KEGG R05707; MetaNetX MNXR99601.
- FMN + H+ + NADPH → Reduced FMN + NADP+ in the cytoplasm. FMN reductase (EC 1.5.1.-, 1.5.1.39, 1.5.1.38), encoded by NERG_01473-t26_1-p1. Rhea 21625, 50757; KEGG R05706; MetaNetX MNXR99597.
- D-Alanine + Pyridoxal 5'-phosphate → Pyridoxamine 5'-phosphate + Pyruvate in the cytoplasm. D-alanine transaminase, encoded by NERG_01964-t26_1-p1. Rhea 28563, 28564; KEGG R01147; MetaNetX MNXR95697.
- 7,8-Dihydrofolate + H+ + NADPH → NADP+ + 5,6,7,8-Tetrahydrofolate in the cytoplasm. Dihydrofolate reductase (EC 1.5.1.3), encoded by NERG_00719-t26_1-p1 or NERG_01000-t26_1-p1. Rhea 15010, 15011; KEGG R00939; MetaNetX MNXR97401.
- FAD + H+ + NADPH → FADH2 + NADP+ in the cytoplasm. FAD reductase (EC 1.5.1.45, 1.5.1.30), encoded by NERG_01473-t26_1-p1. Rhea 30151, 30153; KEGG R09520; MetaNetX MNXR99216.
- ATP + L-Cysteine + L-Glutamate → ADP + Gamma-L-Glutamyl-L-cysteine + H+ + Phosphate in the cytoplasm. Gamma-glutamylcysteine synthetase (EC 6.3.2.2), encoded by NERG_01018-t26_1-p1. Rhea 13286, 13287; KEGG R00894; MetaNetX MNXR100074.
- Geranyl diphosphate + Isopentenyl diphosphate → Farnesyl diphosphate + Diphosphate in the cytoplasm. Geranyltranstransferase (EC 2.5.1.10), encoded by NERG_01208-t26_1-p1. Rhea 19364, 19363; KEGG R02003; MetaNetX MNXR99634.
- Farnesyl diphosphate + 8 Isopentenyl diphosphate → 8 Diphosphate + Undecaprenyl diphosphate in the cytoplasm. Undecaprenyl diphosphate synthase (EC 2.5.1.31), encoded by NERG_01208-t26_1-p1. MetaNetX MNXR105043.
- 2-Octaprenylphenol + 0.5 O2 → 2-Octaprenyl-6-hydroxyphenol in the cytoplasm. 2-Octaprenylphenol hydroxylase, encoded by NERG_02201-t26_1-p1. MetaNetX MNXR102203.
- 2-Amino-4-hydroxy-6-(erythro-1,2,3-trihydroxypropyl)dihydropteridine triphosphate + H2O → Dihydroneopterin monophosphate + H+ + Diphosphate in the cytoplasm. Dihydroneopterin triphosphate pyrophosphatase (EC 3.6.1.67), encoded by NERG_02328-t26_1-p1. Rhea 25302, 25303; KEGG R04638; MetaNetX MNXR97680.
- Dihydroneopterin monophosphate + H2O → Dihydroneopterin + Phosphate in the cytoplasm. Dihydroneopterin monophosphate dephosphorylase (EC 3.6.1.-), encoded by NERG_02328-t26_1-p1. KEGG R04621; MetaNetX MNXR97679.

Genes: NERG_01819-t26_1-p1, NERG_00411-t26_1-p1, NERG_00743-t26_1-p1, NERG_02015-t26_1-p1, NERG_02017-t26_1-p1, NERG_01676-t26_1-p1, NERG_02044-t26_1-p1, NERG_01592-t26_1-p1, NERG_02010-t26_1-p1, NERG_00489-t26_1-p1, NERG_00862-t26_1-p1, NERG_00099-t26_1-p1, NERG_02328-t26_1-p1, NERG_00281-t26_1-p1, NERG_01473-t26_1-p1, NERG_01208-t26_1-p1, NERG_01964-t26_1-p1, NERG_00719-t26_1-p1, NERG_01000-t26_1-p1, NERG_01018-t26_1-p1, NERG_02201-t26_1-p1

Subsystem: Cofactor and Prosthetic Group Biosynthesis